MetaCyc:S-adenosyl-L-methionine salvage II in an organism or community that the file does not name
Subsystem of Model Exported from COBRA Toolbox (emilpaulitz/PCM), a genome-scale metabolic model of an organism or community that the file does not name. It holds 3 reactions and 1 gene.

reaction | equation | compartment | EC | gene rule | PMID
S-adenosyl-L-homocysteine hydrolase | H2O, water + Adenosylhomocysteine + 0.44695 prot_standard => Adenosine + Homocysteine | chloroplast | 3.13.2.1 | - | -
5-Methyltetrahydropteroyltri-L-glutamate:L-homocysteine S-methyltransferase | 5-Methyltetrahydropteroyltri-L-glutamate + Homocysteine + 35.1565 prot_G01410 => L-Methionine + Tetrahydropteroyltri-L-glutamate | chloroplast | 2.1.1.14 | ATIshikawa_5G28410 | -
ATP:L-methionine S-adenosyltransferase | H2O, water + Adenosine 5-triphosphate + L-Methionine + 0.44695 prot_standard => Orthophosphate + Diphosphate, Pyrophosphate + S-Adenosylmethionine | chloroplast | 2.5.1.6 | - | -